Cardiolipin Biosynthesis CL(18:4(6Z,9Z,12Z,15Z)/20:4(5Z,8Z,11Z,14Z)/18:2(9Z,12Z)/22:5(7Z,10Z,13Z,16Z,19Z)) (SMP0250031)

Organism: Homo sapiens
Category: Metabolite Pathway / Metabolic

Summary:
Cardiolipin (CL) is an important component of the inner mitochondrial membrane where it constitutes about 20% of the total lipid composition. It is essential for the optimal function of numerous enzymes that are involved in mitochondrial energy metabolism (Wikipedia). Cardiolipin biosynthesis occurs mainly in the mitochondria, but there also exists an alternative synthesis route for CDP-diacylglycerol that takes place in the endoplasmic reticulum. This second route may supplement this pathway. All membrane-localized enzymes are coloured dark green in the image. First, dihydroxyacetone phosphate (or glycerone phosphate) from glycolysis is used by the cytosolic enzyme glycerol-3-phosphate dehydrogenase [NAD(+)] to synthesize sn-glycerol 3-phosphate. Second, the mitochondrial outer membrane enzyme glycerol-3-phosphate acyltransferase esterifies an acyl-group to the sn-1 position of sn-glycerol 3-phosphate to form 1-acyl-sn-glycerol 3-phosphate (lysophosphatidic acid or LPA). Third, the enzyme 1-acyl-sn-glycerol-3-phosphate acyltransferase converts LPA into phosphatidic acid (PA or 1,2-diacyl-sn-glycerol 3-phosphate) by esterifying an acyl-group to the sn-2 position of the glycerol backbone. PA is then transferred to the inner mitochondrial membrane to continue cardiolipin synthesis. Fourth, magnesium-dependent phosphatidate cytidylyltransferase catalyzes the conversion of PA into CDP-diacylglycerol. Fifth, CDP-diacylglycerol--glycerol-3-phosphate 3-phosphatidyltransferase synthesizes phosphatidylglycerophosphate (PGP). Sixth, phosphatidylglycerophosphatase and protein-tyrosine phosphatase dephosphorylates PGP to form phosphatidylglycerol (PG). Last, cardiolipin synthase catalyzes the synthesis of cardiolipin by transferring a phosphatidyl group from a second CDP-diacylglycerol to PG. It requires a divalent metal cation cofactor.

Proteins:
Glycerol-3-phosphate dehydrogenase [NAD(+)], cytoplasmic (GPD1, P21695); 1-Acyl-sn-glycerol-3-phosphate acyltransferase epsilon (AGPAT5, Q9NUQ2); Phosphatidate cytidylyltransferase 2 (CDS2, O95674); CDP-diacylglycerol--glycerol-3-phosphate 3-phosphatidyltransferase, mitochondrial (PGS1, Q32NB8); Phosphatidylglycerophosphatase and protein-tyrosine phosphatase 1 (PTPMT1, Q8WUK0); Cardiolipin synthase (CRLS1, Q9UJA2); Glycerol-3-phosphate acyltransferase

Genes in the diagram:
GPAM

Metabolites:
Arachidonyl-CoA; CDP-DG(18:2(9Z,12Z)/22:5(7Z,10Z,13Z,16Z,19Z)); Coenzyme A; Cytidine monophosphate; Cytidine triphosphate; Dihydroxyacetone phosphate; Glycerol 3-phosphate; Hydrogen Ion; LysoPA(18:4(6Z,9Z,12Z,15Z)/0:0); NAD; NADH; PA(18:4(6Z,9Z,12Z,15Z)/20:4(5Z,8Z,11Z,14Z)); PG(16:0/16:0); Phosphate; Pyrophosphate; Stearidonoyl-CoA; Water

Reactions among these elements:
1. Dihydroxyacetone phosphate + NADH => Glycerol 3-phosphate + NAD; catalysed by Glycerol-3-phosphate dehydrogenase [NAD(+)], cytoplasmic (GPD1)
2. Stearidonoyl-CoA + Glycerol 3-phosphate => Coenzyme A + LysoPA(18:4(6Z,9Z,12Z,15Z)/0:0); catalysed by Glycerol-3-phosphate acyltransferase (GPAM)
3. LysoPA(18:4(6Z,9Z,12Z,15Z)/0:0) + Arachidonyl-CoA => Coenzyme A + PA(18:4(6Z,9Z,12Z,15Z)/20:4(5Z,8Z,11Z,14Z)); catalysed by 1-Acyl-sn-glycerol-3-phosphate acyltransferase epsilon

References:
PMID 16678169, PMID 21173190, PMID 22409430, PMID 16460752, PMID 24549054, PMID 7772607, PMID 14702039, PMID 17974005